One subsystem of EMBL GEMs Prevotella aff ruminicola Tc2 24 TC2 24, a genome-scale metabolic model of Prevotella aff ruminicola Tc2 24 TC2 24: 97 reactions and 36 genes.
The model file names no subsystems; reactions are grouped by the subsystem or pathway that their identifiers have in BiGG, VMH, KEGG or MetaCyc, so a group may be only a fragment of its pathway.

reaction | equation | compartment | EC | gene rule | PMID
2',3'-cyclic-nucleotide phosphodiesterase (UMP) (periplasm) | 2',3'-Cyclic UMP + H2O -> 3'-UMP + H+ | periplasm | 3.1.4.16 | WP_091914910.1 | -
3'-nucleotidase (UMP) (periplasm) | 3'-UMP + H2O -> Phosphate + Uridine | periplasm | 3.1.3.6 | WP_091914910.1 | -
2',3'-cyclic-nucleotide phosphodiesterase (CMP) (periplasm) | 2',3'-Cyclic CMP + H2O -> 3'-cmp + H+ | periplasm | 3.1.4.16 | WP_091914910.1 | -
3'-nucleotidase (CMP) (periplasm) | 3'-cmp + H2O -> Cytidine + Phosphate | periplasm | 3.1.3.6 | WP_091914910.1 | -
2',3'-cyclic-nucleotide phosphodiesterase (AMP) (periplasm) | 2',3'-Cyclic AMP + H2O -> 3'-AMP + H+ | periplasm | 3.1.4.16 | WP_091914910.1 | -
3'-nucleotidase (AMP) (periplasm) | 3'-AMP + H2O -> Adenosine + Phosphate | periplasm | 3.1.3.6 | WP_091914910.1 | -
2',3'-cyclic-nucleotide phosphodiesterase (GMP) (periplasm) | 2',3'-Cyclic GMP + H2O -> 3'-GMP + H+ | periplasm | 3.1.4.16 | WP_091914910.1 | -
3'-nucleotidase (GMP) (periplasm) | 3'-GMP + H2O -> Guanosine + Phosphate | periplasm | 3.1.3.6 | WP_091914910.1 | -
Adenylate kinase | AMP + ATP <-> 2 ADP | cytosol | 2.7.4.3 | WP_091902409.1 | -
Adentylate kinase (GTP) | AMP + GTP <-> ADP + GDP | cytosol | 2.7.4.4 | WP_091900241.1 or WP_091902409.1 | -
Ap4A synthetase | 2 ATP + H+ -> P1,P4-Bis(5'-adenosyl) tetraphosphate + Diphosphate | cytosol | 2.7.7 | WP_091916065.1 | -
Ap4A hydrolase | P1,P4-Bis(5'-adenosyl) tetraphosphate + H2O -> 2 ADP + 2 H+ | cytosol | 3.6.1.41 | - | -
ATP amine hydrolysis (spontaneous) | ATP + H+ + H2O -> ITP + Ammonium | cytosol | 3.5.4.18 | none (spontaneous) | -
Adentylate kinase (ITP) | AMP + ITP <-> ADP + IDP | cytosol | - | WP_091902409.1 | -
Nucleoside-triphosphatase (ITP) | H2O + ITP -> H+ + IDP + Phosphate | cytosol | 3.6.1.5 | WP_091916012.1 | -
Nucleoside triphosphate pyrophosphorylase (itp) | H2O + ITP -> H+ + IMP + Diphosphate | cytosol | 3.6.1.8 | WP_091900268.1 or WP_091914588.1 | -
5'-nucleotidase (IMP) | H2O + IMP -> Inosine + Phosphate | cytosol | 3.1.3.5 | WP_091915907.1 | -
Purine-nucleoside phosphorylase (Inosine) | Inosine + Phosphate <-> Hypoxanthine + Alpha-D-Ribose 1-phosphate | cytosol | 2.4.2.15 | WP_091899824.1 or WP_091913945.1 | -
Hypoxanthine phosphoribosyltransferase (Hypoxanthine) | Hypoxanthine + 5-Phospho-alpha-D-ribose 1-diphosphate -> IMP + Diphosphate | cytosol | 2.4.2.8 | WP_091902454.1 | -
Purine-nucleoside phosphorylase (Deoxyinosine) | Deoxyinosine + Phosphate <-> 2-Deoxy-D-ribose 1-phosphate + Hypoxanthine | cytosol | 2.4.2.4 | WP_091899824.1 or WP_091913945.1 | -
Deoxyuridine phosphorylase | Deoxyuridine + Phosphate <-> 2-Deoxy-D-ribose 1-phosphate + Uracil | cytosol | 2.4.2.4 | WP_091899824.1 or WP_091913945.1 | -
Purine-nucleoside phosphorylase (Deoxyadenosine) | Deoxyadenosine + Phosphate <-> 2-Deoxy-D-ribose 1-phosphate + Adenine | cytosol | 2.4.2.1 | WP_091899824.1 or WP_091913945.1 | -
Purine-nucleoside phosphorylase (Deoxyguanosine) | Deoxyguanosine + Phosphate <-> 2-Deoxy-D-ribose 1-phosphate + Guanine | cytosol | 2.4.2.4 | WP_091899824.1 or WP_091913945.1 | -
Guanine deaminase | Guanine + H+ + H2O -> Ammonium + Xanthine | cytosol | 3.5.4.3 | WP_091915688.1 | -
Purine-nucleoside phosphorylase (Xanthosine) | Phosphate + Xanthosine <-> Alpha-D-Ribose 1-phosphate + Xanthine | cytosol | 2.4.2.1 | WP_091899824.1 or WP_091913945.1 | -
Purine-nucleoside phosphorylase (Adenosine) | Adenosine + Phosphate <-> Adenine + Alpha-D-Ribose 1-phosphate | cytosol | 2.4.2.1 | WP_091899824.1 or WP_091913945.1 | -
Adenine phosphoribosyltransferase | Adenine + 5-Phospho-alpha-D-ribose 1-diphosphate -> AMP + Diphosphate | cytosol | 2.4.2.8 | WP_091915190.1 | -
Purine-nucleoside phosphorylase (Guanosine) | Guanosine + Phosphate <-> Guanine + Alpha-D-Ribose 1-phosphate | cytosol | 2.4.2.15 | WP_091899824.1 or WP_091913945.1 | -
Guanine phosphoribosyltransferase | Guanine + 5-Phospho-alpha-D-ribose 1-diphosphate -> GMP + Diphosphate | cytosol | 2.4.2.8 | WP_091902454.1 | -
Guanylate kinase (GMP:ATP) | ATP + GMP <-> ADP + GDP | cytosol | 2.7.4.8 | WP_091900241.1 | -
5'-nucleotidase (GMP) | GMP + H2O -> Guanosine + Phosphate | cytosol | 3.1.3.5 | WP_091914910.1 or WP_091915907.1 | -
Pyrimidine-nucleoside phosphorylase (uracil) | Phosphate + Uridine <-> Alpha-D-Ribose 1-phosphate + Uracil | cytosol | 2.4.2.3 | WP_091913945.1 | -
Uracil phosphoribosyltransferase | 5-Phospho-alpha-D-ribose 1-diphosphate + Uracil -> Diphosphate + UMP | cytosol | 2.4.2.9 | WP_091915011.1 | -
5'-nucleotidase (UMP) | H2O + UMP -> Phosphate + Uridine | cytosol | 3.1.3.5 | WP_091914910.1 or WP_091915907.1 | -
Uridine kinase  ATPUridine | ATP + Uridine -> ADP + H+ + UMP | cytosol | 2.7.1.48 | WP_091900737.1 or WP_091917003.1 | -
UMP kinase | ATP + UMP <-> ADP + UDP | cytosol | 2.7.4.4 | WP_091900629.1 or WP_091901356.1 | -
Uridine kinase (GTP:Uridine) | GTP + Uridine -> GDP + H+ + UMP | cytosol | 2.7.1.48 | WP_091900737.1 or WP_091917003.1 | -
Xanthine phosphoribosyltransferase | 5-Phospho-alpha-D-ribose 1-diphosphate + Xanthine -> Diphosphate + Xanthosine 5'-phosphate | cytosol | 2.4.2.8 | WP_091902324.1 | -
5'-nucleotidase (XMP) | H2O + Xanthosine 5'-phosphate -> Phosphate + Xanthosine | cytosol | 3.1.3.5 | WP_091914910.1 or WP_091915907.1 | -
Cytidylate kinase (CMP) | ATP + CMP <-> ADP + CDP | cytosol | 2.7.4.25 | WP_091900629.1 | -
Ribonucleoside-diphosphate reductase (CDP) | CDP + Reduced thioredoxin -> DCDP + H2O + Oxidized thioredoxin | cytosol | 1.17.4.1 | WP_091914498.1 | -
Cytidylate kinase (dCMP) | ATP + DCMP <-> ADP + DCDP | cytosol | 2.7.4.25 | WP_091900629.1 | -
Diguanylate cyclase | 2 GTP -> 2 Diphosphate + Cyclic diguanosine monophosphate | cytosol | - | WP_036912994.1 or WP_091901615.1 or WP_091914804.1 or WP_091916260.1 | -
GTP amine hydrolysis (spontaneous) | GTP + H+ + H2O -> Ammonium + XTP | cytosol | - | none (spontaneous) | -
Nucleoside triphosphate pyrophosphorylase (xtp) | H2O + XTP -> H+ + Diphosphate + Xanthosine 5'-phosphate | cytosol | 3.6.1.66 | WP_091900268.1 | -
Linear diguanylate phosphodiesterase | H2O + 5-Phosphoguanylyl(3->5)guanosine -> 2 GMP + H+ | cytosol | - | - | -
Nucleoside-diphosphate kinase (ATP:UDP) | ATP + UDP <-> ADP + UTP | cytosol | 2.7.4.6 | - | -
Nucleoside triphosphate pyrophosphorylase (utp) | H2O + UTP -> H+ + Diphosphate + UMP | cytosol | 3.6.1.8 | WP_091914588.1 | -
Ribonucleoside triphosphate reductase  UTP | Reduced thioredoxin + UTP -> DUTP + H2O + Oxidized thioredoxin | cytosol | 1.17.4.2 | WP_091902267.1 or WP_091916808.1 | -
DUTP diphosphatase | DUTP + H2O -> DUMP + H+ + Diphosphate | cytosol | 3.6.1.23 | WP_091914588.1 or WP_091916724.1 | -
5'-nucleotidase (dUMP) | DUMP + H2O -> Deoxyuridine + Phosphate | cytosol | 3.1.3.89 | WP_091914910.1 or WP_091915907.1 | -
Deoxyuridine kinase (ATP:Deoxyuridine) | ATP + Deoxyuridine -> ADP + DUMP + H+ | cytosol | 2.7.1.21 | WP_091915613.1 | -
Thymidylate synthase | DUMP + 5,10-Methylenetetrahydrofolate -> 7,8-Dihydrofolate + DTMP | cytosol | 2.1.1.45 | WP_091915522.1 | -
DTMP kinase | ATP + DTMP <-> ADP + DTDP | cytosol | 2.7.4.9 | - | -
Nucleoside-diphosphate kinase (ATP:dTDP) | ATP + DTDP <-> ADP + DTTP | cytosol | 2.7.4.6 | - | -
Nucleoside triphosphate pyrophosphorylase (dttp) | DTTP + H2O -> DTMP + H+ + Diphosphate | cytosol | 3.6.1.19 | WP_091914588.1 | -
5'-nucleotidase (dTMP) | DTMP + H2O -> Phosphate + Thymidine | cytosol | 3.1.3.89 | WP_091914910.1 or WP_091915907.1 | -
Thymidine kinase (ATP:thymidine) | ATP + Thymidine -> ADP + DTMP + H+ | cytosol | 2.7.1.21 | WP_091915613.1 | -
Uridylate kinase (dUMP) | ATP + DUMP <-> ADP + DUDP | cytosol | 2.7.4.9 | WP_091900629.1 | -
Nicotinate-nucleotide adenylyltransferase | ATP + H+ + Nicotinate D-ribonucleotide <-> Deamino-NAD+ + Diphosphate | cytosol | 2.7.7.18 | WP_091900166.1 or WP_091915263.1 | -
5'-nucleotidase (dIMP) (periplasm) | DIMP + H2O -> Deoxyinosine + Phosphate | periplasm | - | WP_091901288.1 | -
5'-nucleotidase (dUMP) | DUMP + H2O -> Deoxyuridine + Phosphate | periplasm | 3.1.3.89 | WP_091901288.1 | -
5'-nucleotidase (UMP) | H2O + UMP -> Phosphate + Uridine | periplasm | 3.1.3.5 | WP_091901288.1 | -
5'-nucleotidase (dCMP) | DCMP + H2O -> Deoxycytidine + Phosphate | periplasm | 3.1.3.89 | WP_091901288.1 | -
5'-nucleotidase (CMP) | CMP + H2O -> Cytidine + Phosphate | cytosol | 3.1.3.91 | WP_091914910.1 or WP_091915907.1 | -
Cytidine deaminase | Cytidine + H+ + H2O -> Ammonium + Uridine | cytosol | 3.5.4.5 | WP_091914244.1 | -
ATP:cytidine 5'-phosphotransferase | ATP + Cytidine -> ADP + CMP + H+ | cytosol | 2.7.1.48 | WP_091900737.1 | -
Cytidine kinase (GTP) | Cytidine + GTP -> CMP + GDP + H+ | cytosol | 2.7.1.48 | WP_091900737.1 or WP_091917003.1 | -
5'-nucleotidase (dAMP) | DAMP + H2O -> Deoxyadenosine + Phosphate | periplasm | 3.1.3.89 | WP_091901288.1 | -
5'-nucleotidase (AMP) | AMP + H2O -> Adenosine + Phosphate | cytosol | 3.1.3.5 | WP_091914910.1 or WP_091915907.1 | -
Adenosine kinase | Adenosine + ATP -> ADP + AMP + H+ | cytosol | 2.7.1.74 | WP_091900197.1 or WP_091902409.1 | -
5'-nucleotidase (dGMP) | DGMP + H2O -> Deoxyguanosine + Phosphate | periplasm | 3.1.3.89 | WP_091901288.1 | -
Nucleoside-triphosphatase (GTP) | GTP + H2O -> GDP + H+ + Phosphate | cytosol | 3.6.5.6 | WP_091916012.1 | -
Nucleoside-triphosphatase (CTP) | CTP + H2O -> CDP + H+ + Phosphate | cytosol | 3.6.1.5 | WP_091916012.1 | -
Nucleoside triphosphate pyrophosphorylase (gtp) | GTP + H2O -> GMP + H+ + Diphosphate | cytosol | 3.6.1.8 | WP_091914588.1 | -
Nucleoside triphosphate pyrophosphorylase (ctp) | CTP + H2O -> CMP + H+ + Diphosphate | cytosol | 3.6.1.8 | WP_091914588.1 | -
Nucleoside triphosphate pyrophosphorylase (atp) | ATP + H2O -> AMP + H+ + Diphosphate | cytosol | 3.6.1.8 | WP_091914588.1 | -
Pyruvate kinase(2) | H+ + Phosphoenolpyruvate + UDP -> Pyruvate + UTP | cytosol | 2.7.1.40 | - | -
Ribonucleoside-diphosphate reductase (ADP) | ADP + Reduced thioredoxin -> DADP + H2O + Oxidized thioredoxin | cytosol | 1.17.4.1 | WP_091914498.1 | -
Deoxyadenylate kinase | ATP + DAMP <-> ADP + DADP | cytosol | 2.7.4.3 | WP_091901407.1 or WP_091902409.1 | -
Ribonucleoside-diphosphate reductase (GDP) | GDP + Reduced thioredoxin -> DGDP + H2O + Oxidized thioredoxin | cytosol | 1.17.4.1 | WP_091914498.1 | -
Deoxyguanylate kinase (dGMP:ATP) | ATP + DGMP <-> ADP + DGDP | cytosol | 2.7.4.8 | WP_091900241.1 | -
Ribonucleoside-diphosphate reductase (UDP) | Reduced thioredoxin + UDP -> DUDP + H2O + Oxidized thioredoxin | cytosol | 1.17.4.1 | WP_091914498.1 | -
Ribonucleoside triphosphate reductase  ATP | ATP + Reduced thioredoxin -> DATP + H2O + Oxidized thioredoxin | cytosol | 1.17.4.2 | WP_091902267.1 or WP_091916808.1 | -
DATP amine hydrolysis (spontaneous) | DATP + H+ + H2O -> DITP + Ammonium | cytosol | - | none (spontaneous) | -
Nucleoside triphosphate pyrophosphorylase (ditp) | DITP + H2O -> DIMP + H+ + Diphosphate | cytosol | 3.6.1.66 | WP_091900268.1 or WP_091914588.1 | -
5'-nucleotidase (dIMP) | DIMP + H2O -> Deoxyinosine + Phosphate | cytosol | - | WP_091915907.1 | -
Nucleoside triphosphate pyrophosphorylase (datp) | DATP + H2O -> DAMP + H+ + Diphosphate | cytosol | 3.6.1.19 | WP_091914588.1 | -
5'-nucleotidase (dAMP) | DAMP + H2O -> Deoxyadenosine + Phosphate | cytosol | 3.1.3.89 | WP_091914910.1 or WP_091915907.1 | -
Ribonucleoside triphosphate reductase  GTP | GTP + Reduced thioredoxin -> DGTP + H2O + Oxidized thioredoxin | cytosol | 1.17.4.2 | WP_091902267.1 or WP_091916808.1 | -
Nucleoside triphosphate pyrophosphorylase (dgtp) | DGTP + H2O -> DGMP + H+ + Diphosphate | cytosol | 3.6.1.19 | WP_091914588.1 | -
5'-nucleotidase (dGMP) | DGMP + H2O -> Deoxyguanosine + Phosphate | cytosol | 3.1.3.89 | WP_091914910.1 or WP_091915907.1 | -
Nucleoside triphosphate tripolyhydrolase | DGTP + H2O -> Deoxyguanosine + Inorganic triphosphate | cytosol | 3.1.5.1 | WP_091916976.1 | -
Ribonucleoside triphosphate reductase  CTP | CTP + Reduced thioredoxin -> DCTP + H2O + Oxidized thioredoxin | cytosol | 1.17.4.2 | WP_091902267.1 or WP_091916808.1 | -
Nucleoside triphosphate pyrophosphorylase (dctp) | DCTP + H2O -> DCMP + H+ + Diphosphate | cytosol | 3.6.1.65 | WP_091914588.1 | -
5'-nucleotidase (dCMP) | DCMP + H2O -> Deoxycytidine + Phosphate | cytosol | 3.1.3.89 | WP_091914910.1 or WP_091915907.1 | -
Deoxycytidine deaminase | Deoxycytidine + H+ + H2O -> Deoxyuridine + Ammonium | cytosol | 3.5.4.5 | WP_091914244.1 | -

Subsystem: Nucleotide Salvage Pathway